# Cardiolipin Biosynthesis CL(a-13:0/i-14:0/19:0/19:0) (SMP0498014)

Organism: Mus musculus
Category: Metabolite Pathway / Metabolic

## Description
Cardiolipin (CL) is an important component of the inner mitochondrial membrane where it constitutes about 20% of the total lipid composition. It is essential for the optimal function of numerous enzymes that are involved in mitochondrial energy metabolism (Wikipedia). Cardiolipin biosynthesis occurs mainly in the mitochondria, but there also exists an alternative synthesis route for CDP-diacylglycerol that takes place in the endoplasmic reticulum. This second route may supplement this pathway. All membrane-localized enzymes are coloured dark green in the image. First, dihydroxyacetone phosphate (or glycerone phosphate) from glycolysis is used by the cytosolic enzyme glycerol-3-phosphate dehydrogenase [NAD(+)] to synthesize sn-glycerol 3-phosphate. Second, the mitochondrial outer membrane enzyme glycerol-3-phosphate acyltransferase esterifies an acyl-group to the sn-1 position of sn-glycerol 3-phosphate to form 1-acyl-sn-glycerol 3-phosphate (lysophosphatidic acid or LPA). Third, the enzyme 1-acyl-sn-glycerol-3-phosphate acyltransferase converts LPA into phosphatidic acid (PA or 1,2-diacyl-sn-glycerol 3-phosphate) by esterifying an acyl-group to the sn-2 position of the glycerol backbone. PA is then transferred to the inner mitochondrial membrane to continue cardiolipin synthesis. Fourth, magnesium-dependent phosphatidate cytidylyltransferase catalyzes the conversion of PA into CDP-diacylglycerol. Fifth, CDP-diacylglycerol--glycerol-3-phosphate 3-phosphatidyltransferase synthesizes phosphatidylglycerophosphate (PGP). Sixth, phosphatidylglycerophosphatase and protein-tyrosine phosphatase dephosphorylates PGP to form phosphatidylglycerol (PG). Last, cardiolipin synthase catalyzes the synthesis of cardiolipin by transferring a phosphatidyl group from a second CDP-diacylglycerol to PG. It requires a divalent metal cation cofactor.

## Proteins
Glycerol-3-phosphate dehydrogenase [NAD(+)], cytoplasmic (Gpd1, P13707); Glycerol-3-phosphate dehydrogenase [NAD(+)], cytoplasmic (Gpd1, Q5DTS5); 1-Acyl-sn-glycerol-3-phosphate acyltransferase epsilon (Agpat5, Q9D1E8); 1-acyl-sn-glycerol-3-phosphate acyltransferase epsilon (Agpat5, Q8CGN6); Phosphatidate cytidylyltransferase 2 (Cds2, Q99L43); Phosphatidate cytidylyltransferase 2 (Cds2, Q6NSU1); CDP-diacylglycerol--glycerol-3-phosphate 3-phosphatidyltransferase, mitochondrial (Pgs1, Q8BHF7); CDP-diacylglycerol--glycerol-3-phosphate 3-phosphatidyltransferase, mitochondrial (Pgs1, Q8R4R7); Phosphatidylglycerophosphatase and protein-tyrosine phosphatase 1 (Ptpmt1, Q66GT5); Phosphatidylglycerophosphatase and protein-tyrosine phosphatase 1 (Ptpmt1, Q9D622); Glycerol-3-phosphate acyltransferase; Cardiolipin synthase

## Genes in the diagram
Gpam, Crls1

## Metabolites
Anteisotridecanoyl-CoA; CDP-DG(19:0/19:0); CDP-DG(a-13:0/i-14:0); Coenzyme A; Cytidine monophosphate; Cytidine triphosphate; Dihydroxyacetone phosphate; Glycerol 3-phosphate; Hydrogen Ion; Isotetradecanoyl-CoA; LysoPA(a-13:0/0:0); NAD; NADH; PA(a-13:0/i-14:0); PG(16:0/16:0); PGP(a-13:0/i-14:0); Phosphate; Pyrophosphate; Water

## Reactions among these elements
1. Dihydroxyacetone phosphate + NADH => Glycerol 3-phosphate + NAD; enzyme: Glycerol-3-phosphate dehydrogenase [NAD(+)], cytoplasmic (Gpd1)
2. Anteisotridecanoyl-CoA + Glycerol 3-phosphate => Coenzyme A + LysoPA(a-13:0/0:0); enzyme: Glycerol-3-phosphate acyltransferase
3. LysoPA(a-13:0/0:0) + Isotetradecanoyl-CoA => PA(a-13:0/i-14:0) + Coenzyme A; enzyme: 1-Acyl-sn-glycerol-3-phosphate acyltransferase epsilon
4. Cytidine triphosphate + PA(a-13:0/i-14:0) => Pyrophosphate + CDP-DG(a-13:0/i-14:0); enzyme: Phosphatidate cytidylyltransferase 2
5. CDP-DG(a-13:0/i-14:0) + Glycerol 3-phosphate => PGP(a-13:0/i-14:0) + Cytidine monophosphate; enzyme: CDP-diacylglycerol--glycerol-3-phosphate 3-phosphatidyltransferase, mitochondrial

## References
PMID 3027100, PMID 3755721, PMID 3015943, PMID 1721057, PMID 16682971, PMID 16141072